One subsystem of Path2Models BMID000000142046, a genome-scale metabolic model of Desulfosporosinus orientis (strain ATCC 19365 / DSM 765 / NCIMB 8382 / VKM B-1628): 1 reaction and 5 genes.
The model assigns no subsystems; reactions are grouped by the KEGG pathway of their KEGG reaction, so a group may be only a fragment of its pathway. Arrows are two-way because the pipeline did not curate directions.

1. Acetyl-CoA:carbon-dioxide ligase (ADP-forming), EC 6.4.1.2
   H(+) + malonyl-CoA(5-) + ADP + phosphate ⇌ acetyl-CoA(4-) + ATP + bicarbonate  (intracellular)
   Genes: Desor_1033 or Desor_1196 or Desor_1411 or Desor_3621 or Desor_3622

Subsystem: Aflatoxin biosynthesis